A KEGG organism pathway
Organism: Arthrobacter sulfonylureivorans (Prokaryotes > Bacteria > Actinomycetota > Arthrobacter) (part 1 of 2)
Genes are placed on KEGG's reference pathway by orthology. The organism may not use every step.

[Reaction sequence 1]
1) beta-D-Glucose 6-phosphate <=> D-Glucono-1,5-lactone 6-phosphate. beta-D-Glucose 6-phosphate + NADP+ <=> D-Glucono-1,5-lactone 6-phosphate + NADPH + H+ (R02736, EC 1.1.1.363, 1.1.1.49). Catalysed by glucose-6-phosphate 1-dehydrogenase: MNQ99_08695, zwf (MNQ99_10960). Alternatively: beta-D-Glucose 6-phosphate + NAD+ <=> D-Glucono-1,5-lactone 6-phosphate + NADH + H+ (R10907, EC 1.1.1.363). Catalysed by glucose-6-phosphate 1-dehydrogenase: MNQ99_08695, zwf.
2) D-Glucono-1,5-lactone 6-phosphate <=> 6-Phospho-D-gluconate. D-Glucono-1,5-lactone 6-phosphate + H2O <=> 6-Phospho-D-gluconate (R02035, EC 3.1.1.31). Catalysed by 6-phosphogluconolactonase: pgl (MNQ99_10970).
3) 6-Phospho-D-gluconate <=> D-Ribulose 5-phosphate. 6-Phospho-D-gluconate + NADP+ <=> D-Ribulose 5-phosphate + CO2 + NADPH + H+ (R01528, EC 1.1.1.44). Catalysed by 6-phosphogluconate dehydrogenase: gnd (MNQ99_00965), gndA (MNQ99_08865). Alternatively: 6-Phospho-D-gluconate + NAD+ <=> D-Ribulose 5-phosphate + CO2 + NADH + H+ (R10221, EC 1.1.1.343). Catalysed by 6-phosphogluconate dehydrogenase: gnd, gndA.
4) D-Ribulose 5-phosphate <=> D-Xylulose 5-phosphate (R01529, EC 5.1.3.1). Catalysed by ribulose-phosphate 3-epimerase: rpe (MNQ99_11400).
5) From the product of step 3: D-Ribulose 5-phosphate <=> D-Ribose 5-phosphate. D-Ribose 5-phosphate <=> D-Ribulose 5-phosphate (R01056, EC 5.3.1.6). Catalysed by ribose 5-phosphate isomerase B: MNQ99_09185.
6) D-Ribose 5-phosphate + D-Xylulose 5-phosphate <=> Sedoheptulose 7-phosphate + D-Glyceraldehyde 3-phosphate. Sedoheptulose 7-phosphate + D-Glyceraldehyde 3-phosphate <=> D-Ribose 5-phosphate + D-Xylulose 5-phosphate (R01641, EC 2.2.1.1). Catalysed by transketolase: MNQ99_10835, tkt (MNQ99_10945).
7) Sedoheptulose 7-phosphate + D-Glyceraldehyde 3-phosphate <=> D-Erythrose 4-phosphate + D-Fructose 6-phosphate (R08575, EC 2.2.1.2). Catalysed by transaldolase: tal (MNQ99_10950).
8) D-Erythrose 4-phosphate + D-Xylulose 5-phosphate <=> D-Fructose 6-phosphate + D-Glyceraldehyde 3-phosphate. D-Fructose 6-phosphate + D-Glyceraldehyde 3-phosphate <=> D-Erythrose 4-phosphate + D-Xylulose 5-phosphate (R01067, EC 2.2.1.1). Catalysed by transketolase: MNQ99_10835, tkt.
9) D-Fructose 6-phosphate <=> alpha-D-Glucose 6-phosphate. alpha-D-Glucose 6-phosphate <=> D-Fructose 6-phosphate (R13199, EC 5.3.1.9). Catalysed by glucose-6-phosphate isomerase: MNQ99_10955.
10) alpha-D-Glucose 6-phosphate <=> beta-D-Glucose 6-phosphate (R02739, EC 5.3.1.9). Catalysed by glucose-6-phosphate isomerase: MNQ99_10955.

[Reaction sequence 2]
1) L-Aspartate <=> 4-Phospho-L-aspartate. ATP + L-Aspartate <=> ADP + 4-Phospho-L-aspartate (R00480, EC 2.7.2.4). Catalysed by aspartate kinase: MNQ99_17915.
2) 4-Phospho-L-aspartate <=> L-Aspartate 4-semialdehyde. L-Aspartate 4-semialdehyde + Orthophosphate + NADP+ <=> 4-Phospho-L-aspartate + NADPH + H+ (R02291, EC 1.2.1.11). Catalysed by aspartate-semialdehyde dehydrogenase: asd (MNQ99_04940).
3) L-Aspartate 4-semialdehyde <=> L-2,4-Diaminobutanoate. L-Glutamate + L-Aspartate 4-semialdehyde <=> 2-Oxoglutarate + L-2,4-Diaminobutanoate (R06977, EC 2.6.1.76). Catalysed by diaminobutyrate-2-oxoglutarate transaminase: ectB (MNQ99_00405).
4) L-2,4-Diaminobutanoate <=> N(gamma)-Acetyldiaminobutyrate. L-2,4-Diaminobutanoate + Acetyl-CoA <=> N(gamma)-Acetyldiaminobutyrate + CoA (R06978, EC 2.3.1.178). Catalysed by L-2,4-diaminobutyric acid acetyltransferase: ectA (MNQ99_00410).
5) N(gamma)-Acetyldiaminobutyrate <=> Ectoine. N(gamma)-Acetyldiaminobutyrate <=> H2O + Ectoine (R06979, EC 4.2.1.108). Catalysed by L-ectoine synthase: MNQ99_00400.

[Reaction sequence 3 (genes listed for only part of it)]
1) Oxaloacetate + Propanoyl-CoA <=> 2-Methylcitrate. 2-Methylcitrate + CoA <=> Propanoyl-CoA + Oxaloacetate + H2O (R00931, EC 2.3.3.5). Catalysed by 2-methylcitrate synthase: MNQ99_12200.
2) 2-Methylcitrate <=> 2-Methyl-trans-aconitate. Reaction R11263. No gene is listed for this step.
3) 2-Methyl-trans-aconitate <=> (Z)-But-2-ene-1,2,3-tricarboxylate. Reaction R11264. No gene is listed for this step.
* Alternative to steps 2-3: 2-Methylcitrate <=> (Z)-But-2-ene-1,2,3-tricarboxylate. 2-Methylcitrate <=> (Z)-But-2-ene-1,2,3-tricarboxylate + H2O (R04424, EC 4.2.1.79). Catalysed by 2-methylcitrate dehydratase: MNQ99_12190.
4) (Z)-But-2-ene-1,2,3-tricarboxylate <=> (2S,3R)-3-Hydroxybutane-1,2,3-tricarboxylate. (2S,3R)-3-Hydroxybutane-1,2,3-tricarboxylate <=> (Z)-But-2-ene-1,2,3-tricarboxylate + H2O (R04425, EC 4.2.1.99). Catalysed by aconitate hydratase A / 2-methylisocitrate dehydratase: MNQ99_11625, acnA (MNQ99_17525).
5) (2S,3R)-3-Hydroxybutane-1,2,3-tricarboxylate <=> Succinate. (2S,3R)-3-Hydroxybutane-1,2,3-tricarboxylate <=> Pyruvate + Succinate (R00409, EC 4.1.3.30). Catalysed by isocitrate/methylisocitrate lyase: aceA (MNQ99_17405); methylisocitrate lyase: prpB (MNQ99_12195).
6) Succinate <=> Fumarate. Quinone + Succinate <=> Hydroquinone + Fumarate (R02164, EC 1.3.5.1). Catalysed by succinate dehydrogenase flavoprotein subunit: sdhA (MNQ99_14085); succinate dehydrogenase iron-sulfur subunit: MNQ99_14090; succinate dehydrogenase cytochrome b subunit: sdhC (MNQ99_14075); succinate dehydrogenase membrane anchor subunit: MNQ99_14080.
7) Fumarate <=> (S)-Malate. (S)-Malate <=> Fumarate + H2O (R01082, EC 4.2.1.2). Catalysed by fumarate hydratase, class II: MNQ99_13820.
8) (S)-Malate <=> Oxaloacetate. (S)-Malate + Quinone <=> Oxaloacetate + Hydroquinone (R00361, EC 1.1.5.4). Catalysed by malate dehydrogenase (quinone): MNQ99_08040.

[Reaction sequence 4 (genes listed for only part of it)]
1) CO2 + D-Ribulose 1,5-bisphosphate <=> 3-Phospho-D-glycerate. Reaction R00024. No gene is listed for this step.
2) 3-Phospho-D-glycerate <=> 3-Phospho-D-glyceroyl phosphate. ATP + 3-Phospho-D-glycerate <=> ADP + 3-Phospho-D-glyceroyl phosphate (R01512, EC 2.7.2.3). Catalysed by phosphoglycerate kinase: MNQ99_10990.
3) 3-Phospho-D-glyceroyl phosphate <=> D-Glyceraldehyde 3-phosphate. D-Glyceraldehyde 3-phosphate + Orthophosphate + NAD+ <=> 3-Phospho-D-glyceroyl phosphate + NADH + H+ (R01061, EC 1.2.1.12). Catalysed by glyceraldehyde 3-phosphate dehydrogenase (phosphorylating): gap (MNQ99_02840), MNQ99_08950, gap (MNQ99_10995).
4) D-Glyceraldehyde 3-phosphate <=> Glycerone phosphate (R01015, EC 5.3.1.1). Catalysed by triosephosphate isomerase (TIM): tpiA (MNQ99_10985).
5) D-Glyceraldehyde 3-phosphate + Glycerone phosphate <=> D-Fructose 1,6-bisphosphate. D-Fructose 1,6-bisphosphate <=> Glycerone phosphate + D-Glyceraldehyde 3-phosphate (R01068, EC 4.1.2.13). Catalysed by fructose-bisphosphate aldolase, class II: fbaA (MNQ99_00055).
6) D-Fructose 1,6-bisphosphate <=> D-Fructose 6-phosphate. D-Fructose 1,6-bisphosphate + H2O <=> D-Fructose 6-phosphate + Orthophosphate (R00762, EC 3.1.3.11). Catalysed by fructose-1,6-bisphosphatase II: glpX (MNQ99_13805).
7) D-Fructose 6-phosphate + D-Glyceraldehyde 3-phosphate <=> D-Erythrose 4-phosphate + D-Xylulose 5-phosphate. Reaction R01067 (MNQ99_10835, tkt), as in step 8 of reaction sequence 1.
8) D-Erythrose 4-phosphate + Glycerone phosphate <=> Sedoheptulose 1,7-bisphosphate. Sedoheptulose 1,7-bisphosphate <=> Glycerone phosphate + D-Erythrose 4-phosphate (R01829, EC 4.1.2.13). Catalysed by fructose-bisphosphate aldolase, class II: fbaA.
9) From the product of step 7: D-Erythrose 4-phosphate + D-Fructose 6-phosphate <=> Sedoheptulose 7-phosphate + D-Glyceraldehyde 3-phosphate. Reaction R08575 (tal), as in step 7 of reaction sequence 1.
10) From the product of step 8: Sedoheptulose 1,7-bisphosphate <=> Sedoheptulose 7-phosphate. Reaction R01845. No gene is listed for this step.
11) Sedoheptulose 7-phosphate + D-Glyceraldehyde 3-phosphate <=> D-Ribose 5-phosphate + D-Xylulose 5-phosphate. Reaction R01641 (MNQ99_10835, tkt), as in step 6 of reaction sequence 1.
12) D-Ribose 5-phosphate <=> D-Ribulose 5-phosphate. Reaction R01056 (MNQ99_09185), as in step 5 of reaction sequence 1.
13) From the product of step 11: D-Xylulose 5-phosphate <=> D-Ribulose 5-phosphate. Reaction R01529 (rpe), as in step 4 of reaction sequence 1.
14) D-Ribulose 5-phosphate <=> D-Ribulose 1,5-bisphosphate. Reaction R01523. No gene is listed for this step.

[Reaction sequence 5 (genes listed for only part of it)]
1) Acetyl-CoA <=> Pyruvate. Reaction R01196 or R10866. No gene is listed for this step.
2) Pyruvate <=> Phosphoenolpyruvate. ATP + Pyruvate + H2O <=> AMP + Phosphoenolpyruvate + Orthophosphate (R00199, EC 2.7.9.2). Catalysed by pyruvate, water dikinase: ppsA (MNQ99_09570), MNQ99_16505, MNQ99_16510.
3) Phosphoenolpyruvate <=> Oxaloacetate. Orthophosphate + Oxaloacetate <=> H2O + Phosphoenolpyruvate + CO2 (R00345, EC 4.1.1.31). Catalysed by phosphoenolpyruvate carboxylase: MNQ99_16530.
* Alternative to steps 2-3: Pyruvate <=> Oxaloacetate. ATP + Pyruvate + HCO3- <=> ADP + Orthophosphate + Oxaloacetate (R00344, EC 6.4.1.1). Catalysed by pyruvate carboxylase: MNQ99_12095.
4) Oxaloacetate <=> (S)-Malate. Reaction R00342. No gene is listed for this step.
5) (S)-Malate <=> Fumarate. Reaction R01082 (MNQ99_13820), as in step 7 of reaction sequence 3.
6) Fumarate <=> Succinate. Reaction R02164 (sdhA, MNQ99_14090, sdhC, MNQ99_14080), as in step 6 of reaction sequence 3.
7) Succinate <=> Succinyl-CoA. ATP + Succinate + CoA <=> ADP + Orthophosphate + Succinyl-CoA (R00405, EC 6.2.1.5). Catalysed by succinyl-CoA synthetase alpha subunit: sucD (MNQ99_15655); succinyl-CoA synthetase beta subunit: sucC (MNQ99_15660).
8) Succinyl-CoA <=> 2-Oxoglutarate. Reaction R01197. No gene is listed for this step.
9) 2-Oxoglutarate <=> Isocitrate. Isocitrate + NADP+ <=> 2-Oxoglutarate + CO2 + NADPH + H+ (R00267, EC 1.1.1.42). Catalysed by isocitrate dehydrogenase: MNQ99_14300.
10) Isocitrate <=> cis-Aconitate. Isocitrate <=> cis-Aconitate + H2O (R01900, EC 4.2.1.3). Catalysed by aconitate hydratase A / 2-methylisocitrate dehydratase: MNQ99_11625, acnA.
11) cis-Aconitate <=> Citrate. Citrate <=> cis-Aconitate + H2O (R01325, EC 4.2.1.3). Catalysed by aconitate hydratase A / 2-methylisocitrate dehydratase: MNQ99_11625, acnA.
12) Citrate <=> (3S)-Citryl-CoA. Reaction R01322. No gene is listed for this step.
13) (3S)-Citryl-CoA <=> Oxaloacetate + Acetyl-CoA. Reaction R00354. No gene is listed for this step.

[Reaction sequence 6 (genes listed for only part of it)]
1) Phenylacetic acid <=> Phenylacetyl-CoA. ATP + Phenylacetic acid + CoA <=> AMP + Diphosphate + Phenylacetyl-CoA (R02539, EC 6.2.1.30). Catalysed by phenylacetate-CoA ligase: paaF (MNQ99_04440).
2) Phenylacetyl-CoA <=> 2-(1,2-Epoxy-1,2-dihydrophenyl)acetyl-CoA. Phenylacetyl-CoA + Oxygen + NADPH + H+ <=> 2-(1,2-Epoxy-1,2-dihydrophenyl)acetyl-CoA + H2O + NADP+ (R09838, EC 1.14.13.149). Catalysed by ring-1,2-phenylacetyl-CoA epoxidase subunit PaaA: paaA (MNQ99_04465); ring-1,2-phenylacetyl-CoA epoxidase subunit PaaB: paaB (MNQ99_04470); ring-1,2-phenylacetyl-CoA epoxidase subunit PaaC: paaC (MNQ99_04475); ring-1,2-phenylacetyl-CoA epoxidase subunit PaaD: paaJ (MNQ99_04480); ring-1,2-phenylacetyl-CoA epoxidase subunit PaaE: paaK (MNQ99_04485).
3) 2-(1,2-Epoxy-1,2-dihydrophenyl)acetyl-CoA <=> 2-Oxepin-2(3H)-ylideneacetyl-CoA (R09837, EC 5.3.3.18). Catalysed by 2-(1,2-epoxy-1,2-dihydrophenyl)acetyl-CoA isomerase: MNQ99_17245.
4) 2-Oxepin-2(3H)-ylideneacetyl-CoA <=> 3-Oxo-5,6-dehydrosuberyl-CoA semialdehyde. 2-Oxepin-2(3H)-ylideneacetyl-CoA + H2O <=> 3-Oxo-5,6-dehydrosuberyl-CoA semialdehyde (R09836, EC 3.3.2.12). Catalysed by oxepin-CoA hydrolase / 3-oxo-5,6-dehydrosuberyl-CoA semialdehyde dehydrogenase: paaZ (MNQ99_04420).
5) 3-Oxo-5,6-dehydrosuberyl-CoA semialdehyde <=> 3-Oxo-5,6-dehydrosuberyl-CoA. 3-Oxo-5,6-dehydrosuberyl-CoA semialdehyde + NADP+ + H2O <=> 3-Oxo-5,6-dehydrosuberyl-CoA + NADPH + H+ (R09820, EC 1.2.1.91). Catalysed by oxepin-CoA hydrolase / 3-oxo-5,6-dehydrosuberyl-CoA semialdehyde dehydrogenase: paaZ.
6) 3-Oxo-5,6-dehydrosuberyl-CoA <=> 5-Carboxy-2-pentenoyl-CoA. 3-Oxo-5,6-dehydrosuberyl-CoA + CoA <=> 5-Carboxy-2-pentenoyl-CoA + Acetyl-CoA (R09839, EC 2.3.1.223). Catalysed by 2-(1,2-epoxy-1,2-dihydrophenyl)acetyl-CoA isomerase: MNQ99_17245.
7) 5-Carboxy-2-pentenoyl-CoA <=> (3S)-3-Hydroxyadipyl-CoA. Reaction R06942. No gene is listed for this step.
8) (3S)-3-Hydroxyadipyl-CoA <=> 3-Oxoadipyl-CoA. (3S)-3-Hydroxyadipyl-CoA + NAD+ <=> 3-Oxoadipyl-CoA + NADH + H+ (R06941, EC 1.1.1.157). Catalysed by 3-hydroxybutyryl-CoA dehydrogenase: MNQ99_04405, MNQ99_14765.
9) 3-Oxoadipyl-CoA <=> Succinyl-CoA. Succinyl-CoA + Acetyl-CoA <=> CoA + 3-Oxoadipyl-CoA (R00829, EC 2.3.1.16). Catalysed by acetyl-CoA acyltransferase: MNQ99_11550.

[Reaction sequence 7 (genes listed for only part of it)]
1) p-Xylene <=> 4-Methylbenzyl alcohol. Reaction R05288. No gene is listed for this step.
2) 4-Methylbenzyl alcohol <=> p-Tolualdehyde. 4-Methylbenzyl alcohol + NAD+ <=> p-Tolualdehyde + NADH + H+ (R05282, EC 1.1.1.90). Catalysed by aryl-alcohol dehydrogenase: MNQ99_02915, MNQ99_18700.
3) p-Tolualdehyde <=> Toluate. p-Tolualdehyde + NADP+ + H2O <=> Toluate + NADPH + H+ (R05289, EC 1.2.1.28). Catalysed by benzaldehyde dehydrogenase (NAD): MNQ99_02910.
4) New starting compound: o-Xylene <=> 2-Methylbenzyl alcohol. Reaction R05442. No gene is listed for this step.
5) 2-Methylbenzyl alcohol <=> 2-Methylbenzaldehyde. 2-Methylbenzyl alcohol + NAD+ <=> 2-Methylbenzaldehyde + NADH + H+ (R05348, EC 1.1.1.90). Catalysed by aryl-alcohol dehydrogenase: MNQ99_02915, MNQ99_18700.
6) 2-Methylbenzaldehyde <=> o-Toluate. 2-Methylbenzaldehyde + NADP+ + H2O <=> o-Toluate + NADPH + H+ (R05663, EC 1.2.1.28). Catalysed by benzaldehyde dehydrogenase (NAD): MNQ99_02910.
7) New starting compound: m-Xylene <=> 3-Methylbenzyl alcohol. Reaction R05443. No gene is listed for this step.
8) 3-Methylbenzyl alcohol <=> 3-Methylbenzaldehyde. 3-Methylbenzyl alcohol + NAD+ <=> 3-Methylbenzaldehyde + NADH + H+ (R05347, EC 1.1.1.90). Catalysed by aryl-alcohol dehydrogenase: MNQ99_02915, MNQ99_18700.
9) 3-Methylbenzaldehyde <=> m-Methylbenzoate. 3-Methylbenzaldehyde + NADP+ + H2O <=> m-Methylbenzoate + NADPH + H+ (R05664, EC 1.2.1.28). Catalysed by benzaldehyde dehydrogenase (NAD): MNQ99_02910.

[Reaction sequence 8 (genes listed for only part of it)]
1) Catechol <=> cis,cis-Muconate. Catechol + Oxygen <=> cis,cis-Muconate (R00817, EC 1.13.11.1). Catalysed by catechol 1,2-dioxygenase: catA (MNQ99_03070).
2) cis,cis-Muconate <=> (S)-5-Oxo-2,5-dihydrofuran-2-acetate. Reaction R06989. No gene is listed for this step.
3) (S)-5-Oxo-2,5-dihydrofuran-2-acetate <=> 2-Oxo-2,3-dihydrofuran-5-acetate (R06990, EC 5.3.3.4). Catalysed by muconolactone D-isomerase: catC (MNQ99_03065).
4) 2-Oxo-2,3-dihydrofuran-5-acetate <=> 3-Oxoadipate. 2-Oxo-2,3-dihydrofuran-5-acetate + H2O <=> 3-Oxoadipate (R02991, EC 3.1.1.24). Catalysed by 3-oxoadipate enol-lactonase: MNQ99_05165.

[Reaction sequence 9 (genes listed for only part of it)]
1) Toluene <=> Benzyl alcohol. Reaction R02550. No gene is listed for this step.
2) Benzyl alcohol <=> Benzaldehyde. Benzyl alcohol + NAD+ <=> Benzaldehyde + NADH + H+ (R01763, EC 1.1.1.90). Catalysed by aryl-alcohol dehydrogenase: MNQ99_02915, MNQ99_18700.
3) Benzaldehyde <=> Benzoate. Benzaldehyde + NAD+ + H2O <=> Benzoate + NADH + H+ (R01419, EC 1.2.1.28). Catalysed by benzaldehyde dehydrogenase (NAD): MNQ99_02910.

[Reaction sequence 10 (genes listed for only part of it)]
1) Nitrate <=> Nitrite. Nitrite + Acceptor + H2O <=> Nitrate + Reduced acceptor (R00798, EC 1.7.99.-). Catalysed by nitrate reductase / nitrite oxidoreductase, alpha subunit: MNQ99_05080; nitrate reductase / nitrite oxidoreductase, beta subunit: narH (MNQ99_05085); nitrate reductase gamma subunit: narI (MNQ99_05095). Alternatively: Nitrate + Hydroquinone <=> Nitrite + Quinone + H2O (R09497, EC 1.7.5.1). Catalysed by nitrate reductase / nitrite oxidoreductase, alpha subunit: MNQ99_05080; nitrate reductase / nitrite oxidoreductase, beta subunit: narH; nitrate reductase gamma subunit: narI.
2) Nitrite <=> Ammonia. Reaction R00787 or R05712. No gene is listed for this step.

[Further reactions]
* Acetyl-CoA <=> Malonyl-CoA. ATP + Acetyl-CoA + HCO3- <=> ADP + Orthophosphate + Malonyl-CoA (R00742, EC 6.4.1.2). Catalysed by acetyl-CoA carboxylase, biotin carboxylase subunit: accC (MNQ99_17200), accC (MNQ99_18880); acetyl-CoA carboxylase biotin carboxyl carrier protein: MNQ99_17195, MNQ99_18715, accB (MNQ99_18875); acetyl-CoA/propionyl-CoA/long-chain acyl-CoA carboxylase, biotin carboxylase, biotin carboxyl carrier protein: MNQ99_13320.
* Propanoyl-CoA <=> (S)-Methylmalonyl-CoA. ATP + Propanoyl-CoA + HCO3- <=> ADP + Orthophosphate + (S)-Methylmalonyl-CoA (R01859, EC 6.4.1.3). Catalysed by acetyl-CoA/propionyl-CoA/long-chain acyl-CoA carboxylase, biotin carboxylase, biotin carboxyl carrier protein: MNQ99_13320; propionyl-CoA/long-chain acyl-CoA carboxylase carboxyl transferase subunit: MNQ99_13290; acyl-CoA carboxylase epsilon subunit: MNQ99_13295.
* (S)-Methylmalonyl-CoA <=> (R)-Methylmalonyl-CoA. (R)-Methylmalonyl-CoA <=> (S)-Methylmalonyl-CoA (R02765, EC 5.1.99.1). Catalysed by methylmalonyl-CoA/ethylmalonyl-CoA epimerase: MNQ99_18550.
* 4-Hydroxybutyryl-CoA <=> Crotonoyl-CoA. 4-Hydroxybutyryl-CoA <=> Crotonoyl-CoA + H2O (R10782, EC 4.2.1.120). Catalysed by 4-hydroxybutyryl-CoA dehydratase / vinylacetyl-CoA-Delta-isomerase: MNQ99_17175, MNQ99_17230.
* Acetoacetyl-CoA <=> Acetyl-CoA. 2 Acetyl-CoA <=> CoA + Acetoacetyl-CoA (R00238, EC 2.3.1.16, 2.3.1.9). Catalysed by acetyl-CoA C-acetyltransferase: MNQ99_02580, MNQ99_05125, MNQ99_10685, MNQ99_17260, MNQ99_17640; acetyl-CoA acyltransferase: MNQ99_11550.
* Catechol <=> 2-Hydroxymuconate semialdehyde. Catechol + Oxygen <=> 2-Hydroxymuconate semialdehyde (R00816, EC 1.13.11.2). Catalysed by catechol 2,3-dioxygenase: MNQ99_17555; catechol 2,3-dioxygenase: MNQ99_08725, MNQ99_14800.
* 4-Methylcatechol <=> 2-Hydroxy-5-methyl-cis,cis-muconic semialdehyde. 4-Methylcatechol + Oxygen <=> 2-Hydroxy-5-methyl-cis,cis-muconic semialdehyde (R05295, EC 1.13.11.2). Catalysed by catechol 2,3-dioxygenase: MNQ99_17555; catechol 2,3-dioxygenase: MNQ99_08725, MNQ99_14800.
* (2S)-Ethylmalonyl-CoA <=> (2R)-Ethylmalonyl-CoA (R09979, EC 5.1.99.1). Catalysed by methylmalonyl-CoA/ethylmalonyl-CoA epimerase: MNQ99_18550.
* Oxaloacetate + Acetyl-CoA <=> Citrate. Citrate + CoA <=> Acetyl-CoA + H2O + Oxaloacetate (R00351, EC 2.3.3.1, 2.3.3.5). Catalysed by citrate synthase: MNQ99_06420, MNQ99_17475, MNQ99_17515; 2-methylcitrate synthase: MNQ99_12200.
* Isocitrate <=> Oxalosuccinate. Isocitrate + NADP+ <=> Oxalosuccinate + NADPH + H+ (R01899, EC 1.1.1.42). Catalysed by isocitrate dehydrogenase: MNQ99_14300.
* Oxalosuccinate <=> 2-Oxoglutarate. Oxalosuccinate <=> 2-Oxoglutarate + CO2 (R00268, EC 1.1.1.42). Catalysed by isocitrate dehydrogenase: MNQ99_14300.
* 2-Oxoglutarate <=> L-Glutamate. L-Glutamate + NADP+ + H2O <=> 2-Oxoglutarate + Ammonia + NADPH + H+ (R00248, EC 1.4.1.13, 1.4.1.4). Catalysed by glutamate dehydrogenase (NADP+): gdhA (MNQ99_04275); glutamate synthase (NADPH) large chain: gltB (MNQ99_11305); glutamate synthase (NADPH) small chain: MNQ99_11300.
* 5-Aminopentanoate <=> 5-Oxopentanoate. 5-Aminopentanoate + 2-Oxoglutarate <=> 5-Oxopentanoate + L-Glutamate (R02274, EC 2.6.1.48). Catalysed by 4-aminobutyrate aminotransferase / (S)-3-amino-2-methylpropionate transaminase / 5-aminovalerate transaminase: gabT (MNQ99_04640), MNQ99_14750.
* 5-Oxopentanoate <=> Glutarate. 5-Oxopentanoate + NAD+ + H2O <=> Glutarate + NADH + H+ (R02401, EC 1.2.1.20). Catalysed by succinate-semialdehyde dehydrogenase / glutarate-semialdehyde dehydrogenase: MNQ99_03135, MNQ99_13695, MNQ99_14685, MNQ99_17620.
* Glutaryl-CoA <=> Crotonoyl-CoA. Glutaryl-CoA + Electron-transferring flavoprotein <=> Crotonoyl-CoA + Reduced electron-transferring flavoprotein + CO2 (R02488, EC 1.3.8.6). Catalysed by glutaryl-CoA dehydrogenase: MNQ99_02430, MNQ99_12905, MNQ99_14755, MNQ99_17255.
* Glycine <=> L-Serine. 5,10-Methylenetetrahydrofolate + Glycine + H2O <=> Tetrahydrofolate + L-Serine (R00945, EC 2.1.2.1). Catalysed by glycine hydroxymethyltransferase: MNQ99_14230, MNQ99_15590.
* D-Glycerate <=> 2-Phospho-D-glycerate. D-Glycerate + ATP <=> 2-Phospho-D-glycerate + ADP (R08572, EC 2.7.1.165). Catalysed by glycerate 2-kinase: MNQ99_00700.
* 2-Phospho-D-glycerate <=> Phosphoenolpyruvate. 2-Phospho-D-glycerate <=> Phosphoenolpyruvate + H2O (R00658, EC 4.2.1.11). Catalysed by enolase 1/2/3: eno (MNQ99_14015).
* trans-Cinnamate <=> cis-3-(3-Carboxyethenyl)-3,5-cyclohexadiene-1,2-diol. trans-Cinnamate + Oxygen + NADH + H+ <=> cis-3-(3-Carboxyethenyl)-3,5-cyclohexadiene-1,2-diol + NAD+ (R06783, EC 1.14.12.19). Catalysed by 3-phenylpropionate/trans-cinnamate dioxygenase ferredoxin reductase component: MNQ99_02215, MNQ99_03130, MNQ99_06785, MNQ99_14205, MNQ99_16490; 3-phenylpropionate/trans-cinnamate dioxygenase ferredoxin component: MNQ99_10890, MNQ99_15640.
* trans-3-Hydroxycinnamate <=> trans-2,3-Dihydroxycinnamate. trans-3-Hydroxycinnamate + Oxygen + NADH + H+ <=> trans-2,3-Dihydroxycinnamate + H2O + NAD+ (R06787, EC 1.14.13.127). Catalysed by 3-(3-hydroxy-phenyl)propionate hydroxylase: MNQ99_15010, MNQ99_17615.
* trans-2,3-Dihydroxycinnamate <=> 2-Hydroxy-6-ketononatrienedioate. trans-2,3-Dihydroxycinnamate + Oxygen <=> 2-Hydroxy-6-ketononatrienedioate (R06788, EC 1.13.11.16). Catalysed by 2,3-dihydroxyphenylpropionate 1,2-dioxygenase: MNQ99_15005.
* Acetate <=> Acetyl-CoA. ATP + Acetate + CoA <=> AMP + Diphosphate + Acetyl-CoA (R00235, EC 6.2.1.1). Catalysed by acetyl-CoA synthetase: acs (MNQ99_04140), acsA (MNQ99_09545), acs (MNQ99_18100).
* Formate + Tetrahydrofolate <=> 10-Formyltetrahydrofolate. Tetrahydrofolate + Formate + ATP <=> ADP + Orthophosphate + 10-Formyltetrahydrofolate (R00943, EC 6.3.4.3). Catalysed by formate--tetrahydrofolate ligase: MNQ99_01075.
* 10-Formyltetrahydrofolate <=> 5,10-Methenyltetrahydrofolate. 5,10-Methenyltetrahydrofolate + H2O <=> 10-Formyltetrahydrofolate + H+ (R01655, EC 3.5.4.9). Catalysed by methylenetetrahydrofolate dehydrogenase (NADP+) / methenyltetrahydrofolate cyclohydrolase: MNQ99_14225.
* 5,10-Methenyltetrahydrofolate <=> 5,10-Methylenetetrahydrofolate. 5,10-Methylenetetrahydrofolate + NADP+ <=> 5,10-Methenyltetrahydrofolate + NADPH (R01220, EC 1.5.1.5). Catalysed by methylenetetrahydrofolate dehydrogenase (NADP+) / methenyltetrahydrofolate cyclohydrolase: MNQ99_14225.
* 5,10-Methylenetetrahydrofolate <=> 5-Methyltetrahydrofolate. 5-Methyltetrahydrofolate + NAD+ <=> 5,10-Methylenetetrahydrofolate + NADH + H+ (R07168, EC 1.5.1.54). Catalysed by methylenetetrahydrofolate reductase (NADH): MNQ99_02485.
* 2-Hydroxy-5-carboxymethylmuconate semialdehyde <=> 5-Carboxymethyl-2-hydroxymuconate. 2-Hydroxy-5-carboxymethylmuconate semialdehyde + NAD+ + H2O <=> 5-Carboxymethyl-2-hydroxymuconate + NADH + H+ (R04418, EC 1.2.1.60). Catalysed by 5-carboxymethyl-2-hydroxymuconic-semialdehyde dehydrogenase: hpaE (MNQ99_07930).
* 3-Oxopropanoate <=> Acetyl-CoA. 3-Oxopropanoate + CoA + NAD+ <=> Acetyl-CoA + CO2 + NADH + H+ (R00705, EC 1.2.1.18, 1.2.1.27). Catalysed by malonate-semialdehyde dehydrogenase (acetylating) / methylmalonate-semialdehyde dehydrogenase: MNQ99_03570.
* 3-Oxopropanoate <=> Acetyl-CoA. 3-Oxopropanoate + CoA + NADP+ <=> Acetyl-CoA + CO2 + NADPH + H+ (R00706, EC 1.2.1.18). Catalysed by malonate-semialdehyde dehydrogenase (acetylating) / methylmalonate-semialdehyde dehydrogenase: MNQ99_03570.
* D-Fructose 6-phosphate <=> D-Fructose 1,6-bisphosphate. ATP + D-Fructose 6-phosphate <=> ADP + D-Fructose 1,6-bisphosphate (R00756, EC 2.7.1.11). Catalysed by ATP-dependent phosphofructokinase / diphosphate-dependent phosphofructokinase: MNQ99_05005.
* Phthalate <=> cis-4,5-Dihydroxycyclohexa-1(6),2-diene-1,2-dicarboxylate. Phthalate + Oxygen + NADH + H+ <=> cis-4,5-Dihydroxycyclohexa-1(6),2-diene-1,2-dicarboxylate + NAD+ (R03630, EC 1.14.12.7). Catalysed by phthalate 4,5-dioxygenase: MNQ99_18620.
* Acetaldehyde <=> Acetate. Acetaldehyde + NAD+ + H2O <=> Acetate + NADH + H+ (R00710, EC 1.2.1.3). Catalysed by aldehyde dehydrogenase (NAD+): MNQ99_06115, MNQ99_16480.
* Acetaldehyde <=> Acetate. Acetaldehyde + NADP+ + H2O <=> Acetate + NADPH + H+ (R00711, EC 1.2.1.-). Catalysed by aldehyde dehydrogenase: MNQ99_13165.
* Glycolate <=> Glyoxylate. Glycolate + Oxygen <=> Glyoxylate + Hydrogen peroxide (R00475, EC 1.1.3.15). Catalysed by glycolate dehydrogenase FAD-linked subunit: MNQ99_15945.
* Glycolate <=> Glyoxylate. Glycolate + Acceptor <=> Glyoxylate + Reduced acceptor (R00476, EC 1.1.99.14). Catalysed by glycolate dehydrogenase FAD-linked subunit: MNQ99_15945.
* Succinate <=> Succinyl-CoA. Succinyl-CoA + Acetate <=> Acetyl-CoA + Succinate (R10343, EC 2.8.3.18). Catalysed by succinyl-CoA:acetate CoA-transferase: MNQ99_01310.
* (S)-Malate <=> Glyoxylate. (S)-Malate + CoA <=> Acetyl-CoA + H2O + Glyoxylate (R00472, EC 2.3.3.9). Catalysed by malate synthase: aceB (MNQ99_01650), aceB (MNQ99_17410).
* Pyruvate <=> Phosphoenolpyruvate. ATP + Pyruvate <=> ADP + Phosphoenolpyruvate (R00200, EC 2.7.1.40). Catalysed by pyruvate kinase: pyk (MNQ99_11295).
* Pyruvate <=> Acetyl-CoA. Pyruvate + CoA + NAD+ <=> Acetyl-CoA + CO2 + NADH + H+ (R00209, EC 1.2.1.104). Catalysed by pyruvate dehydrogenase E1 component subunit alpha: pdhA (MNQ99_09540); pyruvate dehydrogenase E1 component subunit beta: MNQ99_09535; pyruvate dehydrogenase E1 component: aceE (MNQ99_08830); dihydrolipoyl dehydrogenase: lpdA (MNQ99_11815); pyruvate dehydrogenase E2 component (dihydrolipoyllysine-residue acetyltransferase): MNQ99_09530, sucB (MNQ99_11820).
* Pyruvate + Succinate semialdehyde <=> 2,4-Dihydroxyhept-2-enedioate. Succinate semialdehyde + Pyruvate <=> 2,4-Dihydroxyhept-2-enedioate (R01647, EC 4.1.2.52). Catalysed by 4-hydroxy-2-oxoheptanedioate aldolase: MNQ99_02855.
* Succinate semialdehyde <=> Succinate. Succinate semialdehyde + NAD+ + H2O <=> Succinate + NADH + H+ (R00713, EC 1.2.1.16). Catalysed by succinate-semialdehyde dehydrogenase / glutarate-semialdehyde dehydrogenase: MNQ99_03135, MNQ99_13695, MNQ99_14685, MNQ99_17620.
* Succinate semialdehyde <=> Succinate. Succinate semialdehyde + NADP+ + H2O <=> Succinate + NADPH + H+ (R00714, EC 1.2.1.16, 1.2.1.79). Catalysed by succinate-semialdehyde dehydrogenase / glutarate-semialdehyde dehydrogenase: MNQ99_03135, MNQ99_13695, MNQ99_14685, MNQ99_17620.
* (S)-3-Hydroxybutanoyl-CoA <=> Acetoacetyl-CoA. (S)-3-Hydroxybutanoyl-CoA + NADP+ <=> Acetoacetyl-CoA + NADPH + H+ (R01976, EC 1.1.1.157). Catalysed by 3-hydroxybutyryl-CoA dehydrogenase: MNQ99_04405, MNQ99_14765.
* 4-Methylcatechol <=> 3-Methyl-cis,cis-hexadienedioate. 4-Methylcatechol + Oxygen <=> 3-Methyl-cis,cis-hexadienedioate (R05299, EC 1.13.11.1). Catalysed by catechol 1,2-dioxygenase: catA.
* Oxaloacetate <=> Phosphoenolpyruvate. GTP + Oxaloacetate <=> GDP + Phosphoenolpyruvate + CO2 (R00431, EC 4.1.1.32). Catalysed by phosphoenolpyruvate carboxykinase (GTP): MNQ99_16250.
* Oxaloacetate <=> Phosphoenolpyruvate. ITP + Oxaloacetate <=> IDP + Phosphoenolpyruvate + CO2 (R00726, EC 4.1.1.32). Catalysed by phosphoenolpyruvate carboxykinase (GTP): MNQ99_16250.
* L-Glutamate <=> L-Glutamine. 2 L-Glutamate + NADP+ <=> L-Glutamine + 2-Oxoglutarate + NADPH + H+ (R00114, EC 1.4.1.13). Catalysed by glutamate synthase (NADPH) large chain: gltB; glutamate synthase (NADPH) small chain: MNQ99_11300.
* L-Glutamate <=> 2-Oxoglutarate. L-Glutamate + NAD+ + H2O <=> 2-Oxoglutarate + Ammonia + NADH + H+ (R00243, EC 1.4.1.2). Catalysed by glutamate dehydrogenase: MNQ99_06915.
* 2-Oxoglutarate <=> Succinyl-CoA. 2-Oxoglutarate + CoA + NAD+ <=> Succinyl-CoA + CO2 + NADH + H+ (R08549, EC 1.2.1.105). Catalysed by dihydrolipoyl dehydrogenase: lpdA; multifunctional 2-oxoglutarate metabolism enzyme: MNQ99_07480.
* L-Glutamate <=> 4-Aminobutanoate. L-Glutamate <=> 4-Aminobutanoate + CO2 (R00261, EC 4.1.1.15). Catalysed by glutamate decarboxylase: MNQ99_10395.
* 4-Aminobutanoate <=> Succinate semialdehyde. 4-Aminobutanoate + 2-Oxoglutarate <=> Succinate semialdehyde + L-Glutamate (R01648, EC 2.6.1.19). Catalysed by 4-aminobutyrate aminotransferase / (S)-3-amino-2-methylpropionate transaminase / 5-aminovalerate transaminase: gabT, MNQ99_14750.
* L-Glutamate <=> L-Glutamyl-tRNA(Glu). tRNA(Glu) + L-Glutamate + ATP <=> L-Glutamyl-tRNA(Glu) + Diphosphate + AMP (R05578, EC 6.1.1.17). Catalysed by glutamyl-tRNA synthetase: gluQRS (MNQ99_02000), gltX (MNQ99_08315).
* L-Glutamyl-tRNA(Glu) <=> (S)-4-Amino-5-oxopentanoate. L-Glutamyl-tRNA(Glu) + NADPH + H+ <=> (S)-4-Amino-5-oxopentanoate + tRNA(Glu) + NADP+ (R04109, EC 1.2.1.70). Catalysed by glutamyl-tRNA reductase: MNQ99_06590.
* (S)-4-Amino-5-oxopentanoate <=> 5-Aminolevulinate. 5-Aminolevulinate <=> (S)-4-Amino-5-oxopentanoate (R02272, EC 5.4.3.8). Catalysed by glutamate-1-semialdehyde 2,1-aminomutase: MNQ99_03690, MNQ99_06100, hemL (MNQ99_06630).
* 5-Aminolevulinate <=> Porphobilinogen. 2 5-Aminolevulinate <=> Porphobilinogen + 2 H2O (R00036, EC 4.2.1.24). Catalysed by porphobilinogen synthase: hemB (MNQ99_06625).
* Porphobilinogen <=> Hydroxymethylbilane. 4 Porphobilinogen + H2O <=> Hydroxymethylbilane + 4 Ammonia (R00084, EC 2.5.1.61). Catalysed by hydroxymethylbilane synthase: hemC (MNQ99_06615).
* Hydroxymethylbilane <=> Uroporphyrinogen III. Hydroxymethylbilane <=> Uroporphyrinogen III + H2O (R03165, EC 4.2.1.75). Catalysed by uroporphyrinogen III methyltransferase / synthase: MNQ99_06620.
* Uroporphyrinogen III <=> Precorrin 2. 2 S-Adenosyl-L-methionine + Uroporphyrinogen III <=> 2 S-Adenosyl-L-homocysteine + Precorrin 2 (R03194, EC 2.1.1.107). Catalysed by uroporphyrinogen III methyltransferase / synthase: MNQ99_06620.
* Isocitrate <=> Glyoxylate. Isocitrate <=> Succinate + Glyoxylate (R00479, EC 4.1.3.1). Catalysed by isocitrate/methylisocitrate lyase: aceA.
* 3-Phospho-D-glycerate <=> 3-Phosphonooxypyruvate. 3-Phospho-D-glycerate + NAD+ <=> 3-Phosphonooxypyruvate + NADH + H+ (R01513, EC 1.1.1.95). Catalysed by D-3-phosphoglycerate dehydrogenase / 2-oxoglutarate reductase: serA (MNQ99_08160).
* D-Fructose 6-phosphate <=> D-Fructose 1,6-bisphosphate. Diphosphate + D-Fructose 6-phosphate <=> Orthophosphate + D-Fructose 1,6-bisphosphate (R00764, EC 2.7.1.90). Catalysed by ATP-dependent phosphofructokinase / diphosphate-dependent phosphofructokinase: MNQ99_05005.

This pathway is Microbial metabolism in diverse environments - Arthrobacter sulfonylureivorans.
KEGG pathway asuf01120
Class: Pathway map
